Biosynthesis of cofactors - Borreliella lanei
KEGG pathway blan01240
Organism: Borreliella lanei (Prokaryotes > Bacteria > Spirochaetota > Borreliella)
Projected from a reference pathway through KEGG orthologs, so not all of it need apply to this organism.
Class: Pathway map

Pyrimidine ribonucleotide biosynthesis, UMP => UDP/UTP,CDP/CTP (module M00052, complete in this genome):
1. UMP <=> UDP. ATP + UMP <=> ADP + UDP (R00158, EC 2.7.4.22). Catalysed by uridylate kinase: pyrH (QIA23_03375).
2. UDP <=> UTP. ATP + UDP <=> ADP + UTP (R00156, EC 2.7.4.6). Catalysed by nucleoside-diphosphate kinase: QIA23_02845.
3. UTP => CTP. ATP + UTP + Ammonia <=> ADP + Orthophosphate + CTP (R00571, EC 6.3.4.2). Catalysed by CTP synthase: pyrG (QIA23_03395). Alternatively: ATP + UTP + L-Glutamine + H2O <=> ADP + Orthophosphate + CTP + L-Glutamate (R00573, EC 6.3.4.2). Catalysed by CTP synthase: pyrG.
4. CTP <=> CDP. ATP + CDP <=> ADP + CTP (R00570, EC 2.7.4.6). Catalysed by nucleoside-diphosphate kinase: QIA23_02845.

Coenzyme A biosynthesis, pantothenate => CoA (module M00120, complete in this genome):
1. Pantothenate => D-4'-Phosphopantothenate. ATP + Pantothenate <=> ADP + D-4'-Phosphopantothenate (R03018, EC 2.7.1.33). Catalysed by type III pantothenate kinase: QIA23_03145.
2. D-4'-Phosphopantothenate => (R)-4'-Phosphopantothenoyl-L-cysteine. CTP + D-4'-Phosphopantothenate + L-Cysteine <=> CMP + Diphosphate + (R)-4'-Phosphopantothenoyl-L-cysteine (R04231, EC 6.3.2.5). Catalysed by phosphopantothenoylcysteine decarboxylase / phosphopantothenate---cysteine ligase: coaBC (QIA23_04630).
3. (R)-4'-Phosphopantothenoyl-L-cysteine => Pantetheine 4'-phosphate. (R)-4'-Phosphopantothenoyl-L-cysteine <=> Pantetheine 4'-phosphate + CO2 (R03269, EC 4.1.1.36). Catalysed by phosphopantothenoylcysteine decarboxylase / phosphopantothenate---cysteine ligase: coaBC.
4. Pantetheine 4'-phosphate => Dephospho-CoA. ATP + Pantetheine 4'-phosphate <=> Diphosphate + Dephospho-CoA (R03035, EC 2.7.7.3). Catalysed by pantetheine-phosphate adenylyltransferase: coaD (QIA23_04060).
5. Dephospho-CoA => CoA. ATP + Dephospho-CoA <=> ADP + CoA (R00130, EC 2.7.1.24). Catalysed by dephospho-CoA kinase: coaE (QIA23_03250).

C1-unit interconversion, prokaryotes (module M00140, partly present):
1. Tetrahydrofolate => 5,10-Methylenetetrahydrofolate. 5,10-Methylenetetrahydrofolate + Glycine + H2O <=> Tetrahydrofolate + L-Serine (R00945, EC 2.1.2.1). Catalysed by glycine hydroxymethyltransferase: glyA (QIA23_03525).
2. 5,10-Methylenetetrahydrofolate <=> 5,10-Methenyltetrahydrofolate. 5,10-Methylenetetrahydrofolate + NADP+ <=> 5,10-Methenyltetrahydrofolate + NADPH (R01220, EC 1.5.1.5). Catalysed by methylenetetrahydrofolate dehydrogenase (NADP+) / methenyltetrahydrofolate cyclohydrolase: QIA23_00655.
3. 5,10-Methenyltetrahydrofolate <=> 10-Formyltetrahydrofolate. 5,10-Methenyltetrahydrofolate + H2O <=> 10-Formyltetrahydrofolate + H+ (R01655, EC 3.5.4.9). Catalysed by methylenetetrahydrofolate dehydrogenase (NADP+) / methenyltetrahydrofolate cyclohydrolase: QIA23_00655.
4. 10-Formyltetrahydrofolate => Tetrahydrofolate. Reaction R00943. No gene is listed for this step.

Adenine ribonucleotide biosynthesis, IMP => ADP,ATP (module M00049, partly present):
1. IMP => N6-(1,2-Dicarboxyethyl)-AMP. Reaction R01135. No gene is listed for this step.
2. N6-(1,2-Dicarboxyethyl)-AMP => AMP. Reaction R01083. No gene is listed for this step.
3. AMP => ADP. ATP + AMP <=> 2 ADP (R00127, EC 2.7.4.3). Catalysed by adenylate kinase: QIA23_02575.
4. ADP => ATP. ATP + NDP <=> ADP + Nucleoside triphosphate (R00331, EC 2.7.4.6). Catalysed by nucleoside-diphosphate kinase: QIA23_02845.

Further reactions:
- L-Glutamate => L-Glutamyl-tRNA(Glu). tRNA(Glu) + L-Glutamate + ATP <=> L-Glutamyl-tRNA(Glu) + Diphosphate + AMP (R05578, EC 6.1.1.17). Catalysed by glutamyl-tRNA synthetase: gltX (QIA23_02345).
- Nicotinate D-ribonucleotide => Deamino-NAD+. ATP + Nicotinate D-ribonucleotide <=> Diphosphate + Deamino-NAD+ (R03005, EC 2.7.7.18). Catalysed by nicotinate-nucleotide adenylyltransferase: nadD (QIA23_04475).
- Deamino-NAD+ => NAD+. ATP + Deamino-NAD+ + L-Glutamine + H2O <=> AMP + Diphosphate + NAD+ + L-Glutamate (R00257, EC 6.3.5.1). Catalysed by NAD+ synthase (glutamine-hydrolysing): nadE (QIA23_03120).
- D-Fructose 6-phosphate => D-Mannose 6-phosphate. D-Mannose 6-phosphate <=> D-Fructose 6-phosphate (R00772, EC 5.3.1.8). Catalysed by mannose-6-phosphate isomerase: manA (QIA23_02530).
- D-Glucose 1-phosphate => UDP-glucose. UTP + D-Glucose 1-phosphate <=> Diphosphate + UDP-glucose (R00289, EC 2.7.7.9). Catalysed by UTP--glucose-1-phosphate uridylyltransferase: QIA23_00540, QIA23_01545.
- NAD+ => NADP+. ATP + NAD+ <=> ADP + NADP+ (R00104, EC 2.7.1.23). Catalysed by NAD+ kinase: QIA23_02065.
- UDP-glucuronate <=> UDP-D-galacturonate (R01385, EC 5.1.3.6). Catalysed by UDP-glucuronate 4-epimerase: QIA23_02725.
- Pyridoxal <=> Pyridoxal phosphate. ATP + Pyridoxal <=> ADP + Pyridoxal phosphate (R00174, EC 2.7.1.35). Catalysed by pyridoxine kinase: QIA23_04400.
- L-Methionine => S-Adenosyl-L-methionine. Orthophosphate + Diphosphate + S-Adenosyl-L-methionine <=> ATP + L-Methionine + H2O (R00177, EC 2.5.1.6). Catalysed by S-adenosylmethionine synthetase: metK (QIA23_02365).
- Nicotinate => Nicotinate D-ribonucleotide. Nicotinate D-ribonucleotide + Diphosphate + ADP + Orthophosphate <=> Nicotinate + 5-Phospho-alpha-D-ribose 1-diphosphate + ATP + H2O + H+ (R01724, EC 6.3.4.21). Catalysed by nicotinate phosphoribosyltransferase: QIA23_03730.
- Pyridoxine <=> Pyridoxine phosphate. ATP + Pyridoxine <=> ADP + Pyridoxine phosphate (R01909, EC 2.7.1.35). Catalysed by pyridoxine kinase: QIA23_04400.

Modules complete in this genome:
- Pyrimidine ribonucleotide biosynthesis, UMP => UDP/UTP,CDP/CTP (M00052)
- Coenzyme A biosynthesis, pantothenate => CoA (M00120)
